Pyrimidine synthesis in Staphylococcus aureus M0279
Subsystem of AGORA2 Staphylococcus aureus M0279, a genome-scale metabolic model of Staphylococcus aureus M0279, version 2.01. It holds 23 reactions and 14 genes.

- 2 ATP + L-glutamine + H2O + Bicarbonate => 2 ADP + Carbamoyl phosphate + L-glutamate + 2 H+ + phosphate in the cytosol. Carbamoyl-Phosphate Synthase (Glutamine-Hydrolysing) (EC 6.3.5.5), encoded by 1224926.3.663_4.peg or 1224926.3.664_1.peg. Rhea 18636; KEGG R00575; MetaNetX MNXR96485.
- L-aspartate + Carbamoyl phosphate => N-Carbamoyl-L-aspartate + H+ + phosphate in the cytosol. aspartate carbamoyltransferase (EC 2.1.3.2), encoded by 1224926.3.661_5.peg. Rhea 20016; KEGG R01397; MetaNetX MNXR96080.
- (S)-dihydroorotate + H2O <=> N-Carbamoyl-L-aspartate + H+ in the cytosol. Dihydroorotase (EC 3.5.2.3), encoded by 1224926.3.662_6.peg. Rhea 24299; KEGG R01993; MetaNetX MNXR97428.
- ATP + L-glutamine + H2O + UTP => ADP + CTP + L-glutamate + 2 H+ + phosphate in the cytosol. CTP Synthase (Glutamine) (EC 6.3.4.2), encoded by 1224926.3.1631_19.peg. Rhea 26429; KEGG R00573; MetaNetX MNXR96945.
- (S)-dihydroorotate + Ubiquinone-8 => Orotate + Ubiquinol-8 in the cytosol. dihydoorotic acid dehydrogenase (quinone8) (EC 1.3.5.2), encoded by 1224926.3.2089_12.peg. MetaNetX MNXR68704.
- Orotate + 5-Phospho-alpha-D-ribose 1-diphosphate => Orotidine 5-phosphate + Diphosphate in the cytosol. Orotidine-5-phosphate pyrophosphate phosphoribosyltransferase (EC 2.4.2.10), encoded by 1224926.3.666_13.peg. MetaNetX MNXR69599.
- H+ + Orotidine 5-phosphate => CO2 + UMP in the cytosol. Orotidine-5-Phosphate Decarboxylase (EC 4.1.1.23), encoded by 1224926.3.665_14.peg. Rhea 11599; KEGG R00965; MetaNetX MNXR102190.
- (S)-dihydroorotate + Menaquinone 8 => Menaquinol 8 + Orotate in the cytosol. dihydroorotic acid (menaquinone-8) (EC 1.3.5.2), encoded by 1224926.3.2089_12.peg. MetaNetX MNXR26702.
- ATP + Uridine => ADP + H+ + UMP in the cytosol. Uridine Kinase (ATP:Uridine) (EC 2.7.1.213, 2.7.1.48), encoded by B959_RS09720. KEGG R00964; MetaNetX MNXR105162.
- Cytidine + dCTP => CMP + dCDP + H+ in the cytosol. cytidine kinase (dCTP:Cytidine) (EC 2.7.1.48), encoded by B959_RS09720. MetaNetX MNXR73903.
- Cytidine + dUTP => CMP + dUDP + H+ in the cytosol. cytidine kinase (dUTP:Cytidine) (EC 2.7.1.48), encoded by B959_RS09720. MetaNetX MNXR73904.
- Cytidine + dATP => CMP + dADP + H+ in the cytosol. cytidine kinase (dATP:Cytidine) (EC 2.7.1.48), encoded by B959_RS09720. MetaNetX MNXR59265.
- Cytidine + dGTP => CMP + dGDP + H+ in the cytosol. cytidine kinase (dGTP:Cytidine) (EC 2.7.1.48), encoded by B959_RS09720. MetaNetX MNXR73843.
- Cytidine + dTTP => CMP + dTDP + H+ in the cytosol. cytidine kinase (dTTP:Cytidine) (EC 2.7.1.48), encoded by B959_RS09720. MetaNetX MNXR73844.
- GTP + Uridine => GDP + H+ + UMP in the cytosol. uridine kinase (GTP:Uridine) (EC 2.7.1.48), encoded by B959_RS09720. KEGG R00968; MetaNetX MNXR105163.
- ITP(3-) + Uridine => H+ + IDP(3-) + UMP in the cytosol. uridine kinase (ITP:Uridine) (EC 2.7.1.48), encoded by B959_RS09720. KEGG R00970; MetaNetX MNXR105164.
- Uridine + UTP => H+ + UDP + UMP in the cytosol. uridine kinase (UTP:Uridine) (EC 2.7.1.48), encoded by B959_RS09720. MetaNetX MNXR73712.
- dCTP + Uridine => dCDP + H+ + UMP in the cytosol. uridine kinase (dCTP:Uridine) (EC 2.7.1.48), encoded by B959_RS09720. MetaNetX MNXR73895.
- dUTP + Uridine => dUDP + H+ + UMP in the cytosol. uridine kinase (dUTP:Uridine) (EC 2.7.1.48), encoded by B959_RS09720. MetaNetX MNXR73896.
- dATP + Uridine => dADP + H+ + UMP in the cytosol. uridine kinase (dATP:Uridine) (EC 2.7.1.48), encoded by B959_RS09720. MetaNetX MNXR59266.
- dGTP + Uridine => dGDP + H+ + UMP in the cytosol. uridine kinase (dGTP:Uridine) (EC 2.7.1.48), encoded by B959_RS09720. MetaNetX MNXR73814.
- dTTP + Uridine => dTDP + H+ + UMP in the cytosol. uridine kinase (dTTP:Uridine) (EC 2.7.1.48), encoded by B959_RS09720. MetaNetX MNXR73845.
- alpha-D-Ribose 5-phosphate + uracil <=> H2O + Pseudouridine 5-phosphate in the cytosol. yUMP synthetase (EC 4.2.1.70), encoded by (B959_RS12720 and B959_RS07760) or (unknown gene and B959_RS07390 and unknown genes and B959_RS10400 and B959_RS09145). MetaNetX MNXR70083.

Genes: 1224926.3.661_5.peg, 1224926.3.663_4.peg, 1224926.3.664_1.peg, 1224926.3.1631_19.peg, 1224926.3.2089_12.peg, 1224926.3.662_6.peg, 1224926.3.665_14.peg, 1224926.3.666_13.peg, B959_RS09720, B959_RS12720, B959_RS07760, B959_RS07390, B959_RS10400, B959_RS09145